One subsystem of EMBL GEMs Mogibacterium timidum ATCC 33093, a genome-scale metabolic model of Mogibacterium timidum ATCC 33093: 3 reactions and 3 genes.
The model file names no subsystems; reactions are grouped by the subsystem or pathway that their identifiers have in BiGG, VMH, KEGG or MetaCyc, so a group may be only a fragment of its pathway.

- H2O + (R)-S-Lactoylglutathione → Reduced glutathione + H+ + D-Lactate in the cytosol. Hydroxyacylglutathione hydrolase (EC 3.1.2.6), encoded by HMPREF0581_RS06430.
- Dihydroxyacetone phosphate → Methylglyoxal + Phosphate in the cytosol. Methylglyoxal synthase (EC 4.2.3.3), encoded by HMPREF0581_RS01225 (can also be spontaneous).
- H+ + Methylglyoxal + Nicotinamide adenine dinucleotide phosphate - reduced → Acetol + Nicotinamide adenine dinucleotide phosphate in the cytosol. Aldose reductase (methylglyoxal) (EC 1.1.1.-), encoded by HMPREF0581_RS00260.

Subsystem: Methylglyoxal Metabolism